Cardiolipin Biosynthesis CL(i-14:0/i-17:0/a-15:0/a-15:0)[rac] (PW549897)

Organism: Mus musculus
Category: Metabolic
Propagated by homology from PW477053

Description
Cardiolipin (CL) is an important component of the inner mitochondrial membrane where it constitutes about 20% of the total lipid composition. It is essential for the optimal function of numerous enzymes that are involved in mitochondrial energy metabolism (Wikipedia). Cardiolipin biosynthesis occurs mainly in the mitochondria, but there also exists an alternative synthesis route for CDP-diacylglycerol that takes place in the endoplasmic reticulum. This second route may supplement this pathway. All membrane-localized enzymes are coloured dark green in the image. First, dihydroxyacetone phosphate (or glycerone phosphate) from glycolysis is used by the cytosolic enzyme glycerol-3-phosphate dehydrogenase [NAD(+)] to synthesize sn-glycerol 3-phosphate. Second, the mitochondrial outer membrane enzyme glycerol-3-phosphate acyltransferase esterifies an acyl-group to the sn-1 position of sn-glycerol 3-phosphate to form 1-acyl-sn-glycerol 3-phosphate (lysophosphatidic acid or LPA). Third, the enzyme 1-acyl-sn-glycerol-3-phosphate acyltransferase converts LPA into phosphatidic acid (PA or 1,2-diacyl-sn-glycerol 3-phosphate) by esterifying an acyl-group to the sn-2 position of the glycerol backbone. PA is then transferred to the inner mitochondrial membrane to continue cardiolipin synthesis. Fourth, magnesium-dependent phosphatidate cytidylyltransferase catalyzes the conversion of PA into CDP-diacylglycerol. Fifth, CDP-diacylglycerol--glycerol-3-phosphate 3-phosphatidyltransferase synthesizes phosphatidylglycerophosphate (PGP). Sixth, phosphatidylglycerophosphatase and protein-tyrosine phosphatase dephosphorylates PGP to form phosphatidylglycerol (PG). Last, cardiolipin synthase catalyzes the synthesis of cardiolipin by transferring a phosphatidyl group from a second CDP-diacylglycerol to PG. It requires a divalent metal cation cofactor.

Proteins
Glycerol-3-phosphate dehydrogenase [NAD(+)], cytoplasmic (Gpd1, P13707); Glycerol-3-phosphate dehydrogenase [NAD(+)], cytoplasmic (Gpd1, Q5DTS5); 1-Acyl-sn-glycerol-3-phosphate acyltransferase epsilon (Agpat5, Q9D1E8); 1-acyl-sn-glycerol-3-phosphate acyltransferase epsilon (Agpat5, Q8CGN6); Phosphatidate cytidylyltransferase 2 (Cds2, Q99L43); Phosphatidate cytidylyltransferase 2 (Cds2, Q6NSU1); CDP-diacylglycerol--glycerol-3-phosphate 3-phosphatidyltransferase, mitochondrial (Pgs1, Q8BHF7); CDP-diacylglycerol--glycerol-3-phosphate 3-phosphatidyltransferase, mitochondrial (Pgs1, Q8R4R7); Phosphatidylglycerophosphatase and protein-tyrosine phosphatase 1 (Ptpmt1, Q66GT5); Phosphatidylglycerophosphatase and protein-tyrosine phosphatase 1 (Ptpmt1, Q9D622); Glycerol-3-phosphate acyltransferase; Cardiolipin synthase

Genes in the diagram
Gpam, Crls1

Metabolites
CDP-DG(a-15:0/a-15:0); CDP-DG(i-14:0/i-17:0); Coenzyme A; Cytidine monophosphate; Cytidine triphosphate; Dihydroxyacetone phosphate; Glycerol 3-phosphate; Hydrogen Ion; Isoheptadecanoyl-CoA; Isotetradecanoyl-CoA; LysoPA(i-14:0/0:0); NAD; NADH; PA(i-14:0/i-17:0); PG(16:0/16:0); PGP(i-14:0/i-17:0); Phosphate; Pyrophosphate; Water

Reactions among these elements
1. Dihydroxyacetone phosphate + NADH => Glycerol 3-phosphate + NAD; catalyst: Glycerol-3-phosphate dehydrogenase [NAD(+)], cytoplasmic (Gpd1)
2. Isotetradecanoyl-CoA + Glycerol 3-phosphate => Coenzyme A + LysoPA(i-14:0/0:0); catalyst: Glycerol-3-phosphate acyltransferase
3. LysoPA(i-14:0/0:0) + Isoheptadecanoyl-CoA => PA(i-14:0/i-17:0) + Coenzyme A; catalyst: 1-Acyl-sn-glycerol-3-phosphate acyltransferase epsilon
4. Cytidine triphosphate + PA(i-14:0/i-17:0) => Pyrophosphate + CDP-DG(i-14:0/i-17:0); catalyst: Phosphatidate cytidylyltransferase 2
5. CDP-DG(i-14:0/i-17:0) + Glycerol 3-phosphate => PGP(i-14:0/i-17:0) + Cytidine monophosphate; catalyst: CDP-diacylglycerol--glycerol-3-phosphate 3-phosphatidyltransferase, mitochondrial